1946064.0 (lanl/friendlyNets): Terpenoid backbone biosynthesis
Organism: Atopobium sp. UBA1382
13 reactions and 6 genes.
The model file names no subsystems; reactions are grouped by the subsystem or pathway that their identifiers have in BiGG, VMH, KEGG or MetaCyc, so a group may be only a fragment of its pathway.

1. 1-Deoxy-D-xylulose-5-phosphate isomeroreductase (rxn03958_c0), EC 1.1.1.267
   2-C-methyl-D-erythritol4-phosphate + NADP ⇌ 1-deoxy-D-xylulose5-phosphate + NADPH + H+  (cytosol)
   Genes: QUC04932.1

2. CTP: 2-C-Methyl-D-erythritol 4-phosphate cytidylyltransferase (rxn03907_c0), EC 2.7.7.60
   CTP + 2-C-methyl-D-erythritol4-phosphate → PPi + 4--cytidine5-diphospho-2-C-methyl-D-erythritol  (cytosol)
   Genes: QUC03606.1 or QUC04848.1

3. ATP:4-(Cytidine 5'-diphospho)-2-C-methyl-D-erythritol 2-phosphotransferase (rxn03908_c0), EC 2.7.1.148
   4--cytidine5-diphospho-2-C-methyl-D-erythritol + ATP → ADP + H+ + 2-phospho-4--cytidine5-diphospho-2-C-methyl-D-erythritol  (cytosol)
   Genes: QUC03528.1

4. 2-Phospho-4-(cytidine 5'-diphospho)-2-C-methyl-D-erythritol CMP-lyase (cyclizing) (rxn03910_c0), EC 4.6.1.12
   2-phospho-4--cytidine5-diphospho-2-C-methyl-D-erythritol ⇌ 2-C-methyl-D-erythritol2-4-cyclodiphosphate + CMP  (cytosol)
   Genes: QUC04846.1

5. (E)-4-hydroxy-3-methylbut-2-en-1-yl-diphosphate:oxidized ferredoxinoxidoreductase (hydrating) (rxn14070_c0), EC 1.17.7.1
   2 H+ + 2-C-methyl-D-erythritol2-4-cyclodiphosphate + 2 Reducedferredoxin → H2O + 1-Hydroxy-2-methyl-2-butenyl 4-diphosphate + 2 Oxidizedferredoxin  (cytosol)

6. 1-hydroxy-2-methyl-2-(E)-butenyl 4-diphosphate reductase (dmpp) (rxn08352_c0), EC 1.17.1.2
   1-Hydroxy-2-methyl-2-butenyl 4-diphosphate + NADH + H+ → DMAPP + H2O + NAD  (cytosol)
   Genes: QUC02204.1

7. Dimethylallyl-diphosphate:isopentenyl-diphosphate (rxn01213_c0), EC 2.5.1.1
   Isopentenyldiphosphate + DMAPP → Geranyldiphosphate + PPi + H+  (cytosol)

8. Geranyl-diphosphate:isopentenyl-diphosphate geranyltrans-transferase (rxn01466_c0), EC 2.5.1.10
   Isopentenyldiphosphate + Geranyldiphosphate → PPi + H+ + Farnesyldiphosphate  (cytosol)

9. (2E,6E)-farnesyl-diphosphate:isopentenyl-diphosphate farnesyltranstransferase (adding 4 isopentenyl units) (rxn16108_c0), EC 2.5.1.30
   4 Isopentenyldiphosphate + Farnesyldiphosphate → 4 PPi + 4 H+ + all-trans-Heptaprenyl diphosphate  (cytosol)

10. isopentenyl-diphosphate:NAD(P)+ oxidoreductase (rxn04113_c0), EC 1.17.1.2
   NADPH + H+ + 1-Hydroxy-2-methyl-2-butenyl 4-diphosphate → H2O + NADP + Isopentenyldiphosphate  (cytosol)
   Genes: QUC02204.1

11. (2E,6E)-farnesyl-diphosphate:isopentenyl-diphosphate cistransferase (adding 8 isopentenyl units) (rxn04308_c0), EC 2.5.1.31
   7 Isopentenyldiphosphate + trans,trans,cis-Geranylgeranyl diphosphate → 7 PPi + 7 H+ + Bactoprenyl diphosphate  (cytosol)

12. S-Adenosyl-L-methionine:protein-C-terminal-S-farnesyl-L-cysteine O-methyltransferase (rxn06710_c0), EC 2.1.1.100
   Protein C-terminal S-farnesyl-L-cysteine methyl ester + S-Adenosyl-homocysteine → Protein C-terminal S-farnesyl-L-cysteine + S-Adenosyl-L-methionine  (cytosol)

13. prenylcycteine methylesterase (rxn16687_c0), EC 3.1.1.-
   H+ + Methanol + Protein C-terminal S-farnesyl-L-cysteine → H2O + Protein C-terminal S-farnesyl-L-cysteine methyl ester  (cytosol)